One subsystem of Haemophilus_influenzae_Rd_KW20_SEED_model (yw595/SEED), a genome-scale metabolic model of Haemophilus influenzae Rd KW20: 6 reactions and 5 genes.

reaction | equation | compartment | EC | gene rule | PMID
Thiamin hydrolase | H2O + Thiamin ⇌ H+ + Toxopyrimidine + 4-Methyl-5--2-hydroxyethyl-thiazole | cytosol | 3.5.99.2 | peg.333 | -
ATP:4-amino-5-hydroxymethyl-2-methylpyrimidine 5-phosphotransferase | ATP + Toxopyrimidine ⇌ ADP + 4-Amino-5-phosphomethyl-2-methylpyrimidine | cytosol | 2.7.1.49 | peg.391 | -
ATP:4-amino-2-methyl-5-phosphomethylpyrimidine phosphotransferase | ATP + 4-Amino-5-phosphomethyl-2-methylpyrimidine ⇌ ADP + 4-Amino-2-methyl-5-diphosphomethylpyrimidine | cytosol | 2.7.4.7 | peg.391 | -
2-Methyl-4-amino-5-hydroxymethylpyrimidine-diphosphate:4-methyl-5- | H+ + 4-Methyl-5--2-phosphoethyl-thiazole + 4-Amino-2-methyl-5-diphosphomethylpyrimidine ⇌ PPi + Thiamine phosphate | cytosol | 2.5.1.3 | peg.392 | -
ATP:thiamin-phosphate phosphotransferase | ATP + Thiamine phosphate ⇌ ADP + TPP | cytosol | 2.7.4.16 | peg.1243 | -
ATP:4-methyl-5-(2-hydroxyethyl)-thiazole 2-phosphotransferase | ATP + 4-Methyl-5--2-hydroxyethyl-thiazole ⇌ ADP + 4-Methyl-5--2-phosphoethyl-thiazole | cytosol | 2.7.1.50 | peg.390 | -

Subsystem: Thiamin biosynthesis